Starch and sucrose metabolism in Bacillus infantis NRRL B-14911
Subsystem of KBase model GCF_000473245.1, a genome-scale metabolic model of Bacillus infantis NRRL B-14911. It holds 8 reactions and 15 genes.
The model file names no subsystems; reactions are grouped by the subsystem or pathway that their identifiers have in BiGG, VMH, KEGG or MetaCyc, so a group may be only a fragment of its pathway.

reaction | equation | compartment | EC | gene rule | PMID
rxn00020_c0: cellobiose glucohydrolase | H2O + CELB => 2 beta-D-Glucose | cytosol | 3.2.1.21 | N288_RS21140 and N288_RS04800 and N288_RS21200 and N288_RS13165 | -
rxn00606_c0: alpha,alpha-Trehalose-6-phosphate phosphoglucohydrolase | H2O + Trehalose 6-phosphate <=> D-Glucose + D-glucose-6-phosphate | cytosol | 3.2.1.122, 3.2.1.93 | N288_RS07670 | -
rxn05746_c0: Maltodextrin glucosidase (maltotriose) | H2O + Amylotriose <=> D-Glucose + Maltose | cytosol | 2.4.1.8, 3.2.1.20 | N288_RS07665 | -
rxn00022_c0: maltose glucohydrolase | H2O + Maltose => 2 D-Glucose | cytosol | 3.2.1.20 | N288_RS07665 or (N288_RS22575 and N288_RS06880 and N288_RS21405 and N288_RS20745 and N288_RS03070) | -
rxn00607_c0: Maltose-6'-phosphate 6-phosphoglucohydrolase | H2O + maltose-6-phosphate => D-Glucose + D-glucose-6-phosphate | cytosol | 3.2.1.122 | N288_RS22720 | -
rxn00222_c0: cellobiose glucohydrolase | H2O + CELB => 2 D-Glucose | cytosol | 3.2.1.21, 3.2.1.74 | N288_RS21140 and N288_RS04800 and N288_RS21200 and N288_RS13165 | -
rxn00577_c0: sucrose:phosphate alpha-D-glucosyltransferase | Phosphate + Sucrose <=> D-Fructose + Glucose-1-phosphate | cytosol | 2.4.1.7 | N288_RS20735 | -
rxn00695_c0: ATP:alpha-D-glucose-1-phosphate adenylyltransferase | ATP + Glucose-1-phosphate <=> PPi + ADPglucose | cytosol | 2.7.7.27 | N288_RS18990 and N288_RS18995 | -